One subsystem of 525326.3 (emmamglass/ProbioticsAndWomensHealth), a genome-scale metabolic model of Lactobacillus paragasseri JV-V03: 8 reactions and 2 genes.
The model file names no subsystems; reactions are grouped by the subsystem or pathway that their identifiers have in BiGG, VMH, KEGG or MetaCyc, so a group may be only a fragment of its pathway.
Gene identifiers with a prefix, such as lpw:LpgJCM5343_13720, appear to be sequence matches in KEGG and can belong to other species.

1. Acetyl-Coa C-Acyltransferase, Putative / 3-Ketoacyl-Coa Thiolase, Putative, EC 2.3.1.16, 2.3.1.9
   Acetyl-CoA + Butyryl-CoA <=> 3-Oxohexanoyl-CoA + CoA  (cytosol)
   Genes: lpw:LpgJCM5343_13720

2. Enoyl-Coa Hydratase (C8:0), EC 4.2.1.17, 4.2.1.74
   (S)-Hydroxyoctanoyl-CoA <=> (2E)-Octenoyl-CoA + H2O  (cytosol)
   Genes: dex:HWD60_13890

3. Enoyl-Coa Hydratase (C6:0), EC 4.2.1.-, 4.2.1.17, 4.2.1.74
   (S)-Hydroxyhexanoyl-CoA <=> (2E)-Hexenoyl-CoA + H2O  (cytosol)
   Genes: dex:HWD60_13890

4. Enoyl-Coa Hydratase (C14:0), EC 4.2.1.17, 4.2.1.74
   (S)-3-Hydroxytetradecanoyl-CoA <=> (2E)-Tetradecenoyl-CoA + H2O  (cytosol)
   Genes: dex:HWD60_13890

5. Enoyl-Coa Hydratase (C12:0), EC 4.2.1.17, 4.2.1.74
   (S)-3-Hydroxydodecanoyl-CoA <=> (2E)-Dodecenoyl-CoA + H2O  (cytosol)
   Genes: dex:HWD60_13890

6. Enoyl-Coa Hydratase (C10:0), EC 4.2.1.17, 4.2.1.74
   (S)-Hydroxydecanoyl-CoA <=> (2E)-Decenoyl-CoA + H2O  (cytosol)
   Genes: dex:HWD60_13890

7. (3S)-3-Hydroxyacyl-CoA hydro-lyase, EC 4.2.1.-, 4.2.1.134, 4.2.1.17
   (S)-3-Hydroxyacyl-CoA <=> trans-2-Enoyl-CoA + H2O  (cytosol)
   Genes: dex:HWD60_13890

8. Enoyl-Coa Hydratase (C16:0), EC 4.2.1.17, 4.2.1.74
   (S)-3-Hydroxyhexadecanoyl-CoA <=> (2E)-Hexadecenoyl-CoA + H2O  (cytosol)
   Genes: dex:HWD60_13890

Subsystem: Fatty acid elongation